One subsystem of Diaphorobacter-nitroreducens (paromita98/RECONSTRUCTION-OF-GENOME-SCALE-METABOLIC-MODEL), a genome-scale metabolic model of Diaphorobacter nitroreducens: 4 reactions.

1. alpha-ribazole 5-phosphate phosphatase, EC 3.1.3.73
   H2O + alpha-Ribazole 5'-phosphate -> Phosphate + alpha-Ribazole  (cytosol)

2. Adenosylcobalamin 5'-phosphate synthase, EC 2.7.8.26
   alpha-Ribazole + Adenosylcobinamide-GDP <-> H+ + GMP + Calomide  (cytosol)

3. adenosylcobinamide-GDP ribazoletransferase, EC 2.7.8.26
   Adenosylcobinamide-GDP + N1-(5-Phospho-alpha-D-ribosyl)-5-hydroxybenzimidazole -> H+ + GMP + Coalpha-[alpha-(5-hydroxybenzimidazolyl)]-Cobeta-adenosylcobamide 5'-phosphate  (cytosol)

4. adenosylcobalamin/?-ribazole phosphatase, EC 3.1.3.73
   H2O + Coalpha-[alpha-(5-hydroxybenzimidazolyl)]-Cobeta-adenosylcobamide 5'-phosphate -> Phosphate + Coalpha-[alpha-(5-hydroxybenzimidazolyl)]-Cobeta-adenosylcobamide  (cytosol)

Subsystem: adenosylcobalamin biosynthesis from adenosylcobinamide-GDP II